Tyrosine metabolism in Saccharothrix espanaensis (strain ATCC 51144 / DSM 44229 / JCM 9112 / NBRC 15066 / NRRL 15764)
Subsystem of Path2Models BMID000000142616, a genome-scale metabolic model of Saccharothrix espanaensis (strain ATCC 51144 / DSM 44229 / JCM 9112 / NBRC 15066 / NRRL 15764). It holds 20 reactions and 17 genes.
The model assigns no subsystems; reactions are grouped by the KEGG pathway of their KEGG reaction, so a group may be only a fragment of its pathway. Arrows are two-way because the pipeline did not curate directions.

reaction | equation | compartment | EC | gene rule | PMID
MNXR15471_i: 3-Maleylpyruvate cis-trans-isomerase | 3-maleylpyruvate <=> 3-fumarylpyruvate | intracellular | 5.2.1.2, 5.2.1.4 | BN6_17190 or BN6_66290 | -
MNXR7211_i: Gentisate:oxygen 1,2-oxidoreductase (decyclizing) | H(+) + 3-maleylpyruvate <=> dioxygen + 2,5-dihydroxybenzoate | intracellular | 1.13.11.4 | BN6_40620 | -
MNXR120_i: 4-Hydroxyphenylpyruvate:oxygen oxidoreductase (hydroxylating,decarboxylating) | CO(2) + homogentisate <=> 3-(4-hydroxyphenyl)pyruvate + dioxygen | intracellular | 1.13.11.27 | BN6_07800 | -
MNXR32524_i: L-tyrosine:2-oxoglutarate aminotransferase | 2-oxoglutarate + L-tyrosine zwitterion <=> 3-(4-hydroxyphenyl)pyruvate + L-glutamate | intracellular | 2.6.1.1, 2.6.1.5, 2.6.1.57, 2.6.1.9 | BN6_01860 or BN6_09630 or BN6_68610 | -
MNXR14134_i: L-Tyrosine:oxygen oxidoreductase (deaminating) | H(+) + H2O + dioxygen + L-tyrosine zwitterion <=> H(+) + NH4(+) + 3-(4-hydroxyphenyl)pyruvate + hydrogen peroxide | intracellular | 1.4.3.2 | BN6_01860 or BN6_09630 or BN6_68610 | -
MNXR18726_i: L-tyrosine:pyruvate aminotransferase | pyruvate + L-tyrosine zwitterion <=> 3-(4-hydroxyphenyl)pyruvate + L-alanine zwitterion | intracellular | 2.6.1.58 | BN6_01860 or BN6_09630 or BN6_68610 | -
MNXR55694_i: L-Normetanephrine:oxygen oxidoreductase (deaminating) (copper-containing) | H2O + dioxygen + L-Normetanephrine <=> NH4(+) + 3-methoxy-4-hydroxyphenylglycolaldehyde + hydrogen peroxide | intracellular | 1.4.3.4 | BN6_47800 or BN6_59250 | -
MNXR56292_i: L-Metanephrine:oxygen oxidoreductase (deaminating) (flavin-containing) | H(+) + H2O + dioxygen + Metanephrine <=> H(+) + 3-methoxy-4-hydroxyphenylglycolaldehyde + hydrogen peroxide + methylammonium | intracellular | 1.4.3.4 | BN6_47800 or BN6_59250 | -
MNXR54917_i: 4-[(1R)-1-Hydroxy-2-(methylamino)ethyl]-1,2-benzenediol:oxygen oxidoreductase(deaminating)(flavin-containing) | H2O + R-adrenaline + dioxygen <=> 3,4-dihydroxymandelaldehyde + hydrogen peroxide + methylammonium | intracellular | 1.4.3.4 | BN6_47800 or BN6_59250 | -
MNXR54918_i: 4-[(1R)-2-Amino-1-hydroxyethyl]-1,2-benzenediol:oxygen oxidoreductase(deaminating)(flavin-containing) | H(+) + H2O + dioxygen + noradrenaline <=> H(+) + NH4(+) + 3,4-dihydroxymandelaldehyde + hydrogen peroxide | intracellular | 1.4.3.4 | BN6_47800 or BN6_59250 | -
MNXR222_i: 4-(2-Aminoethyl)-1,2-benzenediol:oxygen oxidoreductase(deaminating)(flavin-containing) | H2O + dopamine + dioxygen <=> 3,4-dihydroxyphenylacetaldehyde + NH4(+) + hydrogen peroxide | intracellular | 1.4.3.21, 1.4.3.4, 1.4.3.6, 1.4.9.2 | BN6_47800 or BN6_59250 or BN6_34440 | -
MNXR179_i: 3-Methoxytyramine:oxygen oxidoreductase (deaminating) (copper-containing) | H2O + 3-methoxytyramine + dioxygen <=> NH4(+) + hydrogen peroxide + (4-hydroxy-3-methoxyphenyl)acetaldehyde | intracellular | 1.4.3.4 | BN6_47800 or BN6_59250 | -
MNXR5174_i: Tyramine:oxygen oxidoreductase(deaminating)(flavin-containing) | H2O + dioxygen + tyramine <=> NH4(+) + hydrogen peroxide + (4-hydroxyphenyl)acetaldehyde | intracellular | 1.4.3.21, 1.4.3.22, 1.4.3.4, 1.4.3.6, 1.4.9.2 | BN6_47800 or BN6_59250 or BN6_34440 | -
MNXR2959_i: Homogentisate:oxygen 1,2-oxidoreductase (decyclizing) | H(+) + 4-maleylacetoacetate <=> homogentisate + dioxygen | intracellular | 1.13.11.5 | BN6_01220 | -
MNXR56777_i: 3,4-Dihydroxyphenylacetate:oxygen 2,3-oxidoreductase (decyclizing) | H(+) + 5-Carboxymethyl-2-hydroxymuconic semialdehyde <=> dioxygen + (3,4-dihydroxyphenyl)acetate | intracellular | 1.13.11.15 | BN6_34240 | -
MNXR10295_i: 4-hydroxyphenylacetate,NADH:oxygen oxidoreductase (3-hydroxylating) | H2O + (3,4-dihydroxyphenyl)acetate + NAD(+) <=> H(+) + NADH(2-) + dioxygen + 4-hydroxyphenylacetate | intracellular | 1.14.14.9 | BN6_39070 or BN6_55630 or BN6_58660 | -
MNXR15304_i: 3-Hydroxyphenylacetate,NADH:oxygen oxidoreductase (3-hydroxylating) | H2O + (3,4-dihydroxyphenyl)acetate + NAD(+) <=> H(+) + NADH(2-) + 3-hydroxyphenylacetate + dioxygen | intracellular | 1.14.14.9 | BN6_39070 or BN6_55630 or BN6_58660 | -
MNXR56603_i: 5-carboxymethyl-2-hydroxymuconic-semialdehyde:NAD+ oxidoreductase | 2 H(+) + NADH(2-) + (3E)-5-oxopent-3-ene-1,2,5-tricarboxylate <=> 5-Carboxymethyl-2-hydroxymuconic semialdehyde + H2O + NAD(+) | intracellular | 1.1.1.312, 1.2.1.45, 1.2.1.60 | BN6_34200 | -
MNXR59642_i: 5-carboxymethyl-2-hydroxymuconic-semialdehyde:NADP+ oxidoreductase | H(+) + H(+) + (3E)-5-oxopent-3-ene-1,2,5-tricarboxylate + NADPH <=> 5-Carboxymethyl-2-hydroxymuconic semialdehyde + H2O + NADP(+) | intracellular | 1.1.1.312, 1.2.1.45 | BN6_34200 | -
MNXR2339_i: 4-fumarylacetoacetate fumarylhydrolase | H2O + 4-fumarylacetoacetate(2-) <=> H(+) + acetoacetate + fumarate(2-) | intracellular | 3.7.1.2 | BN6_01240 | -